SRR9206077.asm1 (Gibbons-Lab/2021_microbiome_course_data): Oxidative Phosphorylation
Organism: an organism or community that the file does not name
26 reactions and 37 genes.
The model file names no subsystems; reactions are grouped by the subsystem or pathway that their identifiers have in BiGG, VMH, KEGG or MetaCyc, so a group may be only a fragment of its pathway.

- ADP [cytosol] + 4 H+ [periplasm] + Phosphate [cytosol] <-> ATP [cytosol] + H2O [cytosol] + 3 H+ [cytosol]. ATP synthase (four protons for one ATP) (periplasm) (EC 3.6.3.14), encoded by (k141_30_70 and k141_30_77) or (k141_30_77 and k141_30_78) or (k141_30_70 and k141_30_73 and k141_30_77) or (k141_30_70 and k141_30_75 and k141_30_77).
- ATP [cytosol] + Calcium [extracellular space] + H2O [cytosol] -> ADP [cytosol] + Calcium [cytosol] + H+ [cytosol] + Phosphate [cytosol]. Calcium transport via ABC system (EC 3.6.3.8), encoded by k141_40_26.
- 2 Ferricytochrome c C42H52FeN8O6S2 [cytosol] + 2 H+ [cytosol] + Ubiquinol-8 [cytosol] -> 2 Ferrocytochrome c C42H53FeN8O6S2 [cytosol] + 2 H+ [periplasm] + Ubiquinone-8 [cytosol]. Ubiquinol   cytochrome c reductase, no gene assigned.
- 2 H+ [cytosol] + 0.5 O2 [cytosol] + Ubiquinol-8 [cytosol] -> H2O [cytosol] + 2 H+ [extracellular space] + Ubiquinone-8 [cytosol]. Cytochrome oxidase bd (ubiquinol-8: 2 protons), encoded by k141_56_123.
- 2 H+ [cytosol] + 0.5 O2 [cytosol] + Ubiquinol-8 [cytosol] -> H2O [cytosol] + 2 H+ [periplasm] + Ubiquinone-8 [cytosol]. Cytochrome oxidase bd (ubiquinol-8: 2 protons) (periplasm), encoded by k141_56_123.
- Hydrogen [cytosol] + 2 H+ [cytosol] + Ubiquinone-8 [cytosol] -> 2 H+ [periplasm] + Ubiquinol-8 [cytosol]. Hydrogenase (ubiquinone-8: 2 protons) (periplasm), encoded by k141_162_53.
- L-Lactate + Ubiquinone-8 -> Pyruvate + Ubiquinol-8 in the cytosol. L-Lactate dehydrogenase (ubiquinone) (EC 1.1.2.3), encoded by k141_121_9.
- H2O + Pyruvate + Ubiquinone-8 -> Acetate + CO2 + Ubiquinol-8 in the cytosol. Pyruvate oxidase, encoded by k141_35_18.
- 4 H+ [cytosol] + Nicotinamide adenine dinucleotide - reduced [cytosol] + Ubiquinone-8 [cytosol] -> 3 H+ [periplasm] + Nicotinamide adenine dinucleotide [cytosol] + Ubiquinol-8 [cytosol]. NADH dehydrogenase (ubiquinone-8 & 3 protons) (periplasm) (EC 1.6.5.3), encoded by (k141_101_31 and k141_162_52 and k141_162_53 and k141_162_54 and k141_162_55 and k141_162_57 and k141_162_59) or (k141_101_31 and k141_162_52 and k141_162_53 and k141_162_54 and k141_162_55 and k141_162_57 and k141_162_59 and k141_162_61) or (k141_101_29 and k141_101_31 and k141_162_52 and k141_162_53 and k141_162_54 and k141_162_57 and k141_162_58 and k141_162_59 and k141_162_61).
- H+ + Nicotinamide adenine dinucleotide - reduced + Ubiquinone-8 -> Nicotinamide adenine dinucleotide + Ubiquinol-8 in the cytosol. NADH dehydrogenase (ubiquinone-8 ), encoded by k141_162_61 or k141_91_26 or (k141_101_29 and k141_101_31 and k141_162_53 and k141_162_54 and k141_162_55 and k141_162_57 and k141_162_59 and k141_162_60).
- Nicotinamide adenine dinucleotide + Nicotinamide adenine dinucleotide phosphate - reduced -> Nicotinamide adenine dinucleotide - reduced + Nicotinamide adenine dinucleotide phosphate in the cytosol. NAD transhydrogenase (EC 1.6.1.1, 1.6.1.2, 1.6.1.3), encoded by k141_91_31 or k141_91_43.
- 5 H+ + 3 Nicotinamide adenine dinucleotide - reduced + Nitrite -> 2 H2O + 3 Nicotinamide adenine dinucleotide + Ammonium in the cytosol. Nitrite Reductase (NADH) (EC 1.7.1.15, 1.7.1.4), encoded by k141_129_7.
- ATP + Phosphate -> ADP + Diphosphate in the cytosol. Polyphosphate kinase, encoded by k141_26_136 or k141_43_299 or k141_51_36.
- ATP + Diphosphate -> ADP + Inorganic triphosphate in the cytosol. Polyphosphate kinase, encoded by k141_26_136 or k141_43_299 or k141_51_36.
- Flavin adenine dinucleotide reduced + Ubiquinone-8 -> Flavin adenine dinucleotide oxidized + Ubiquinol-8 in the cytosol. Succinate dehyrdogenase, encoded by k141_35_2.
- Ubiquinone-8 + Succinate -> Fumarate + Ubiquinol-8 in the cytosol. Succinate dehydrogenase (irreversible), encoded by k141_150_18 or (k141_150_18 and k141_45_13).
- 2 H+ [periplasm] + Nicotinamide adenine dinucleotide - reduced [cytosol] + Nicotinamide adenine dinucleotide phosphate [cytosol] -> 2 H+ [cytosol] + Nicotinamide adenine dinucleotide [cytosol] + Nicotinamide adenine dinucleotide phosphate - reduced [cytosol]. NAD(P) transhydrogenase (periplasm) (EC 1.6.1.1), encoded by k141_91_43.
- H+ + Nicotinamide adenine dinucleotide phosphate - reduced + Oxidized thioredoxin -> Nicotinamide adenine dinucleotide phosphate + Reduced thioredoxin in the cytosol. Thioredoxin reductase (NADPH) (EC 1.6.4.5, 1.8.1.9), encoded by k141_105_71 or k141_111_70 or k141_132_62 or k141_96_48 or k141_9_15 or (k141_105_71 and k141_132_62) or (k141_132_62 and k141_96_48).
- 2 H+ [cytosol] + Menaquinol 8 [cytosol] + 0.5 O2 [cytosol] -> H2O [cytosol] + 2 H+ [periplasm] + Menaquinone 8 [cytosol]. Cytochrome oxidase bd (menaquinol-8: 2 protons) (periplasm), encoded by k141_56_123 or (k141_15_23 and k141_21_2 and k141_56_123).
- L-Lactate + Menaquinone 8 -> Menaquinol 8 + Pyruvate in the cytosol. L-Lactate dehydrogenase (menaquinone) (EC 1.1.2.3), encoded by k141_121_9.
- Menaquinol 8 + 2 O2 -> 2 H+ + Menaquinone 8 + 2 Superoxide anion in the cytosol. Quinol monooxygenase (menaquinol 8), no gene assigned.
- H+ + Menaquinone 8 + Nicotinamide adenine dinucleotide - reduced -> Menaquinol 8 + Nicotinamide adenine dinucleotide in the cytosol. NADH dehydrogenase (menaquinone-8 & 0 protons), encoded by k141_91_26 or (k141_101_31 and k141_162_52 and k141_162_53 and k141_162_54 and k141_162_55 and k141_162_57 and k141_162_59) or (k141_101_29 and k141_101_31 and k141_162_53 and k141_162_54 and k141_162_55 and k141_162_57 and k141_162_59 and k141_162_60).
- 4 H+ [cytosol] + Menaquinone 8 [cytosol] + Nicotinamide adenine dinucleotide - reduced [cytosol] -> 3 H+ [periplasm] + Menaquinol 8 [cytosol] + Nicotinamide adenine dinucleotide [cytosol]. NADH dehydrogenase (menaquinone-8 & 3 protons) (periplasm) (EC 1.6.5.3), encoded by (k141_101_31 and k141_162_52 and k141_162_53 and k141_162_54 and k141_162_55 and k141_162_57 and k141_162_59) or (k141_101_31 and k141_162_52 and k141_162_53 and k141_162_54 and k141_162_55 and k141_162_57 and k141_162_59 and k141_162_61).
- 2-Demethylmenaquinone 8 [cytosol] + 4 H+ [cytosol] + Nicotinamide adenine dinucleotide - reduced [cytosol] -> 2-Demethylmenaquinol 8 [cytosol] + 3 H+ [periplasm] + Nicotinamide adenine dinucleotide [cytosol]. NADH dehydrogenase (demethylmenaquinone-8 & 3 protons) (periplasm) (EC 1.6.5.3), encoded by (k141_101_31 and k141_162_52 and k141_162_53 and k141_162_54 and k141_162_55 and k141_162_57 and k141_162_59) or (k141_101_31 and k141_162_52 and k141_162_53 and k141_162_54 and k141_162_55 and k141_162_57 and k141_162_59 and k141_162_61).
- 2-Demethylmenaquinol 8 [cytosol] + Tetrathionate [periplasm] -> 2-Demethylmenaquinone 8 [cytosol] + 2 H+ [periplasm] + 2 Thiosulfate [periplasm]. Tetrathionate Dehydrogenase Demethylmenaquinol 8 periplasm, no gene assigned.
- 2-Demethylmenaquinone 8 + H+ + Nicotinamide adenine dinucleotide - reduced -> 2-Demethylmenaquinol 8 + Nicotinamide adenine dinucleotide in the cytosol. NADH dehydrogenase (demethylmenaquinone-8 & 0 protons), encoded by k141_91_26 or (k141_101_31 and k141_162_52 and k141_162_53 and k141_162_54 and k141_162_55 and k141_162_57 and k141_162_59) or (k141_101_29 and k141_101_31 and k141_162_53 and k141_162_54 and k141_162_55 and k141_162_57 and k141_162_59 and k141_162_60).